158879.11 (emmamglass/PATHGENN): Glucosinolate biosynthesis
Organism: Staphylococcus aureus subsp. aureus N315
6 reactions and 1 gene.
The model file names no subsystems; reactions are grouped by the subsystem or pathway that their identifiers have in BiGG, VMH, KEGG or MetaCyc, so a group may be only a fragment of its pathway.
Identifiers like sau:SA1864 are KEGG genes, often of other species, which seem to stand in for this genome's matching genes.

reaction | equation | compartment | EC | gene rule | PMID
rxn13975_c: 2-(2'-methylthio)ethylmalate hydroxymutase | 2-(2'-Methylthio)ethylmalate <-> 3-(2'-Methylthio)ethylmalate | cytosol | 5.4.4.- | sau:SA1864 | -
rxn14156_c: 2-(3'-methylthio)heptylmalate hydroxymutase | 2-(7'-Methylthio)heptylmalate <-> 3-(7'-Methylthio)heptylmalate | cytosol | 5.4.4.- | sau:SA1864 | -
rxn14059_c: 2-(3'-methylthio)butylmalate hydroxymutase | 2-(4'-Methylthio)butylmalate <-> 3-(4'-Methylthio)butylmalate | cytosol | 5.4.4.- | sau:SA1864 | -
rxn14278_c: 2-(3'-methylthio)pentylmalate hydroxymutase | 2-(5'-Methylthio)pentylmalate <-> 3-(5'-Methylthio)pentylmalate | cytosol | 5.4.4.- | sau:SA1864 | -
rxn13995_c: 2-(3'-methylthio)hexylmalate hydroxymutase | 2-(6'-Methylthio)hexylmalate <-> 3-(6'-Methylthio)hexylmalate | cytosol | 5.4.4.- | sau:SA1864 | -
rxn14248_c: 2-(3'-methylthio)propylmalate hydroxymutase | 2-(3'-Methylthio)propylmalate <-> 3-(3'-Methylthio)propylmalate | cytosol | 5.4.4.- | sau:SA1864 | -